One subsystem of 515621.3 (emmamglass/PATHGENN), a genome-scale metabolic model of Clostridium botulinum Ba4 str. 657: 4 reactions and 3 genes.
The model file names no subsystems; reactions are grouped by the subsystem or pathway that their identifiers have in BiGG, VMH, KEGG or MetaCyc, so a group may be only a fragment of its pathway.
The model names genes by KEGG entries, such as cbi:CLJ_B0345. These are probably homologs, not this organism's own genes.

reaction | equation | compartment | EC | gene rule | PMID
Dihydroxy-Acid Dehydratase | 2,3-Dihydroxy-3-methylvalerate -> H2O + 3MOP | cytosol | 4.2.1.9 | cbi:CLJ_B0345 | -
(R)-2,3-Dihydroxy-3-methylbutanoate hydro-lyase | (2R)-2,3-dihydroxy-3-methylbutanoate -> H2O + 3-Methyl-2-oxobutanoate | cytosol | 4.2.1.9 | cbi:CLJ_B0345 | -
2-Isopropylmalate Synthase | H2O + Acetyl-CoA + 3-Methyl-2-oxobutanoate -> 2-Isopropylmalate + CoA + H+ | cytosol | 2.3.3.13, 4.1.3.12 | csci:HDCHBGLK_03218 or cbe:Cbei_2175 | -
Pyruvate:2-Oxobutanoate Acetaldehydetransferase (Decarboxylating) | Pyruvate + H+ + 2-Oxobutyrate <-> 2-Aceto-2-hydroxybutanoate + CO2 | cytosol | 2.2.1.6 | - | -

Genes: csci:HDCHBGLK_03218, cbe:Cbei_2175, cbi:CLJ_B0345

Subsystem: Valine, leucine and isoleucine biosynthesis